Lactococcus lactis subsp cremoris UC509 9 (ModelSEED/AGORA2_models): Exchange/demand reaction
Organism: Lactococcus lactis
152 reactions and 110 genes.
The model file names no subsystems; reactions are grouped by the subsystem or pathway that their identifiers have in BiGG, VMH, KEGG or MetaCyc, so a group may be only a fragment of its pathway.

1. Demand for ATP, Cytosolic (DM_atp_c_)
   ATP + H2O => ADP + H+ + phosphate  (cytoplasm)

2. DNA replication (dreplication)
   => DNA replication  (cytoplasm)
   Genes: unknown gene and UC509_RS06450 and UC509_RS02835 and UC509_RS05560 and UC509_RS09345 and UC509_RS05175 and UC509_RS00010 and UC509_RS02560 and UC509_RS04135 and unknown gene and UC509_RS06230 and UC509_RS00005 and UC509_RS02245 and UC509_RS05155 and UC509_RS06455 and UC509_RS08010 and UC509_RS02590 and UC509_RS03830 and UC509_RS10915 and UC509_RS04745 and UC509_RS05590 and UC509_RS02110 and UC509_RS10935

3. Protein biosynthesis (pbiosynthesis)
   => Protein biosynthesis  (cytoplasm)
   Genes: UC509_RS10365 and UC509_RS06390 and UC509_RS04045 and UC509_RS00825 and UC509_RS08925 and UC509_RS09565 and UC509_RS00080 and UC509_RS10920 and UC509_RS10345 and UC509_RS11325 and UC509_RS09570 and UC509_RS10295 and UC509_RS11265 and UC509_RS10335 and UC509_RS10385 and UC509_RS10910 and UC509_RS09320 and (UC509_RS00385 or UC509_RS10460 or UC509_RS03360) and UC509_RS10370 and UC509_RS00830 and UC509_RS09470 and UC509_RS08985 and UC509_RS08350 and UC509_RS01485 and UC509_RS09030 and UC509_RS00835 and UC509_RS10390 and UC509_RS07670 and UC509_RS01965 and UC509_RS10070 and UC509_RS00390 and UC509_RS05385 and UC509_RS00250 and UC509_RS09680 and UC509_RS10375 and UC509_RS08260 and UC509_RS10340 and UC509_RS10355 and UC509_RS10320 and UC509_RS10300 and UC509_RS10410 and UC509_RS04550 and UC509_RS11260 and UC509_RS10290 and UC509_RS09875 and UC509_RS08980 and UC509_RS10405 and UC509_RS10155 and UC509_RS10415 and UC509_RS02040 and UC509_RS10380 and UC509_RS00975 and UC509_RS00645 and UC509_RS10280 and UC509_RS10330 and UC509_RS11320 and UC509_RS07580 and UC509_RS09210 and UC509_RS01225 and UC509_RS06395 and UC509_RS09090 and UC509_RS05460 and UC509_RS10325 and UC509_RS10420 and UC509_RS10805 and UC509_RS10400 and UC509_RS05455 and UC509_RS03795 and UC509_RS10395 and UC509_RS09690 and UC509_RS10425 and UC509_RS10690 and UC509_RS08425 and UC509_RS05375 and UC509_RS10360 and unknown gene and UC509_RS04190

4. RNA transcription (rtranscription)
   => RNA transcription  (cytoplasm)
   Genes: UC509_RS02100 and UC509_RS08755 and UC509_RS10285 and UC509_RS08750 and UC509_RS07530 and UC509_RS02840 and UC509_RS04130 and unknown gene and UC509_RS03905 and UC509_RS00630 and UC509_RS07555 and UC509_RS02095 and unknown gene

Boundary reactions, cytoplasm, leaves the system: 4-Hydroxy-benzyl alcohol; 5-deoxyribose; 5-Methylthio-D-ribose; glycolaldehyde; Hydroquinone; Sodium; teichuronic acid (GlcA + GalNac, 45 repeating unit).

Boundary reactions, cytoplasm, both ways: 4,5-dihydroxy-2,3-pentanedione; Produced biomass; Peptidoglycan polymer (n-1 subunits).

Boundary reactions, extracellular, both ways: 2-Oxobutanoate; 4-Aminobutanoate; 4-Aminobenzoate; 5-Aminosalicylic Acid (Mesalamine); 5-Methyltetrahydrofolate; 7-Aminoclonazepam; Acetate; N-Acetyl-5-Aminosalicylic Acid; Acetaldehyde; N-acetyl-D-glucosamine; N-Acetylisoniazid; Adenine; Adenosine; L-alanine; L-alanyl-L-aspartate; L-alanyl-L-glutamine; L-alanyl-L-glutamate; L-alanylglycine; L-alanyl-L-histidine; L-alanyl-L-leucine; L-alanyl-L-threonine; 7-Amino Nitrozepam; L-arabinose; Arbutin; L-arginine; Arsenobetaine; L-aspartate; Biotin; calcium(2+); Cadmium; cellobiose; L-cysteinylglycine; Chitin; Chloramphenicol; Chloride; Carbon dioxide; Co2+; crotonobetaine; Cu2+; L-cysteine; Clonazepam; Gemcitabine; 2,2-Difluorodeoxyuridine; Diacetyl; 2-deoxy-D-ribose; Ethanol; Fe2+; Fe3+; Ferrichrome; Folate; Formate; D-Fructose; D-Galactose; galactitol; D-Glucosamine; gamma-butyrobetaine; D-glucose; D-gluconate; L-glutamine; L-glutamate; Glycine; Glycyl-L-asparagine; Glycyl-L-aspartate; glycine betaine; Glycerol; Glycerol 3-phosphate; Gly-Cys; Glycyl-L-glutamine; Glycyl-L-glutamate; Glycylleucine; Glycyl-L-methionine; Glycylphenylalanine; Glycylproline; Glycyl-L-tyrosine; proton; Water; Hg2+; L-histidine; Hypoxanthine; L-isoleucine; Isoniazid; potassium; D-lactate; L-lactate; Lactose; L-leucine; L-lysine; Maltose; Maltohexaose; maltotriose; D-Mannose; D-Methionine; L-methionine; L-methionyl-L-alanine; L-methionine-R-sulfoxide; L-Methionine Sulfoxide; magnesium; Mn2+; D-Mannitol; Menaquinone 7; Menaquinone 8; Sodium; Nicotinate; Nitrosochloramphenicol; Ammonium; NMN; Nitrazepam, Benzalin, Neozepam; O2; Ornithine; Lead; Protoheme; hydrogenphosphate; (R)-Pantothenate; L-proline; Putrescine; Pyridoxamine; Pyridoxal; Pyridoxine; Ubiquinone-8; D-ribose; Riboflavin; Salicin; D-glucitol; L-serine; sulfate; Spermidine; Succinate; Sucrose; 5,6,7,8-Tetrahydrofolate; Thiamin; L-threonine; Trehalose; uracil; Urea; L-valine; Xanthine; Xylooligosaccharide, xylotetraose; Zinc.